61171.3 (emmamglass/ProbioticsAndWomensHealth): Lysine biosynthesis
Organism: Holdemania filiformis
11 reactions and 20 genes.
The model file names no subsystems; reactions are grouped by the subsystem or pathway that their identifiers have in BiGG, VMH, KEGG or MetaCyc, so a group may be only a fragment of its pathway.
The model names genes by KEGG entries, such as scd:Spica_0930. These are probably homologs, not this organism's own genes.

reaction | equation | compartment | EC | gene rule | PMID
2-Aminoadipic Aminotransferase | 2-Oxoglutarate + L-2-Aminoadipate <=> L-Glutamate + 2-Oxoadipate | cytosol | 2.6.1.39 | scd:Spica_0930 or csb:CLSA_c11430 or clb:Clo1100_2190 or ctm:Cabther_A1999 or pasa:BAOM_4979 | -
Acetyl-L,L-diaminopimelate aminotransferase | N-acetyl-LL-2,6-diaminopimelate + 2-Oxoglutarate <=> L-2-Acetamido-6-oxopimelate + L-Glutamate | cytosol | 2.6.1.- | stea:C0679_14595 or pbv:AR543_01350 | -
Acetyl-CoA:L-2,3,4,5-tetrahydrodipicolinate N2-acetyltransferase | H2O + Acetyl-CoA + tetrahydrodipicolinate <=> L-2-Acetamido-6-oxopimelate + CoA | cytosol | 2.3.1.89 | tvu:AB849_002580 | -
(S)-2,3,4,5-tetrahydropyridine-2,6-dicarboxylate:NAD(P)+ oxidoreductase | tetrahydrodipicolinate + NAD <=> Dihydrodipicolinate + NADH + H+ | cytosol | 1.3.1.26 | ciu:G4D55_01850 | -
(S)-2,3,4,5-tetrahydropyridine-2,6-dicarboxylate:NAD(P)+ oxidoreductase | NADP + tetrahydrodipicolinate <=> NADPH + H+ + Dihydrodipicolinate | cytosol | 1.3.1.26 | ciu:G4D55_01850 | -
N-Succinyl-LL-2,6-diaminoheptanedioate amidohydrolase | N-Succinyl-L-2,6-diaminopimelate + H2O <=> Succinate + LL-2,6-Diaminopimelate | cytosol | 3.5.1.18 | paci:A4V11_09370 or blab:EYS05_02735 or lacy:A4V08_35160 | -
DAPE | LL-2,6-Diaminopimelate <=> meso-2,6-Diaminopimelate | cytosol | 5.1.1.7 | ehr:EHR_03110 | -
Udp-N-Acetylmuramoyl-L-Alanyl-D-Glutamate:(L)-Meso-2,6-Diaminoheptanedioate Gamma-Ligase (Adp-Forming) | UDP-N-acetylmuramoyl-L-alanyl-D-glutamate + ATP + meso-2,6-Diaminopimelate => UDP-N-acetylmuramoyl-L-alanyl-D-gamma-glutamyl-meso-2-6-diaminopimelate + ADP + Phosphate + H+ | cytosol | 6.3.2.13 | pth:PTH_1866 or aarg:Aargi30884_04620 | -
UDP-N-acetylmuramoyl-L-alanyl-D-glutamyl-meso-2,6-diaminopimeloyl-D-alanyl-D-alanine synthetase | UDP-N-acetylmuramoyl-L-alanyl-D-gamma-glutamyl-meso-2-6-diaminopimelate + ATP + Ala-Ala <=> ADP + Phosphate + H+ + UDP-N-acetylmuramoyl-L-alanyl-D-glutamyl-6-carboxy-L-lysyl-D-alanyl- D-alanine | cytosol | 6.3.2.10, 6.3.2.15 | dsf:UWK_01734 or slac:SKTS_14590 or hmo:HM1_1592 or halk:CUU95_12670 or erb:A4V01_07165 | -
Meso-2,6-Diaminoheptanedioate Carboxy-Lyase (L-Lysine-Forming) | meso-2,6-Diaminopimelate + H+ => L-Lysine + CO2 | cytosol | 4.1.1.20 | - | -
N6-Acetyl-LL-2,6-diaminoheptanedioate amidohydrolase | N-acetyl-LL-2,6-diaminopimelate + H2O <=> LL-2,6-Diaminopimelate + Acetate | cytosol | 3.5.1.47 | - | -

Genes: scd:Spica_0930, csb:CLSA_c11430, clb:Clo1100_2190, ctm:Cabther_A1999, pasa:BAOM_4979, ehr:EHR_03110, ciu:G4D55_01850, paci:A4V11_09370, blab:EYS05_02735, lacy:A4V08_35160, dsf:UWK_01734, slac:SKTS_14590, hmo:HM1_1592, halk:CUU95_12670, erb:A4V01_07165, pth:PTH_1866, aarg:Aargi30884_04620, stea:C0679_14595, pbv:AR543_01350, tvu:AB849_002580